Oxidative phosphorylation in Homo sapiens
Subsystem of m1GEM (ssbio/Alveolar-Macrophage), a genome-scale metabolic model of Homo sapiens. It holds 8 reactions and 58 genes.

1. diphosphate phosphohydrolase, EC 3.6.1.1
   H2O + PPi => H+ + 2 Pi  (endoplasmic reticulum)
   Genes: LHPP or PPA2 or PRUNE1 or PPA1
   Evidence: PMID 10542310, 16300924

2. diphosphate phosphohydrolase, EC 3.6.1.1
   H2O + PPi => H+ + 2 Pi  (cytosol)
   Genes: LHPP or PPA2 or PRUNE1 or PPA1
   Evidence: PMID 10542310, 16300924

3. diphosphate phosphohydrolase, EC 3.6.1.1
   H2O + PPi => H+ + 2 Pi  (peroxisome)
   Genes: LHPP or PPA2 or PRUNE1 or PPA1
   Evidence: PMID 10542310, 16300924

4. MAR06911, EC 1.5.5.1
   FADH2 + ubiquinone <=> FAD + ubiquinol  (mitochondria)
   Genes: DHODH or ETFB or GPD2 or ETFA or ETFDH or PRODH2
   Evidence: PMID 34428349

5. diphosphate phosphohydrolase, EC 3.6.1.1
   H2O + PPi => H+ + 2 Pi  (mitochondria)
   Genes: LHPP or PPA2 or PRUNE1 or PPA1
   Evidence: PMID 10542310, 16300924

6. ATP phosphohydrolase, EC 3.6.1.3, 3.6.1.5, 3.6.3.1, 3.6.3.10, 3.6.3.14, 3.6.3.8, 3.6.3.9, 3.6.4.3, 3.6.4.4, 3.6.4.6, 3.6.4.12, 3.6.4.13
   ADP [mitochondria] + Pi [mitochondria] + 3 H+ [inner mitochondria] => ATP [mitochondria] + 2 H+ [mitochondria] + H2O [mitochondria]
   Genes: ATP5F1D and ATP5F1B and ATP5PB and ATP5F1E and ATP5MC2 and ATP5F1A and ATP5MC3 and ATP5PF and ATP5MJ and ATP5MC1 and ATP5F1C and ATP5MG and ATP5PD and ATP5ME and ATP5MK and MT-ATP6 and MT-ATP8 and ATP5MF and ATP5PO and ATP5MGL and DHTKD1
   Evidence: PMID 2687158

7. ferrocytochrome-c:oxygen oxidoreductase, EC 1.9.3.1
   4 ferrocytochrome C [mitochondria] + 8 H+ [mitochondria] + O2 [mitochondria] => 4 ferricytochrome C [mitochondria] + 2 H2O [mitochondria] + 4 H+ [inner mitochondria]
   Genes: MT-CO1 and MT-CO2 and MT-CO3 and COX4I1 and COX5A and COX5B and (COX6A1 or COX6A2) and COX6B1 and COX6C and (COX7A2 or COX7A1) and COX7B and COX7B2 and COX7C and COX8A and COXFA4
   Evidence: PMID 3030416

8. MAR06918, EC 1.10.2.2
   2 ferricytochrome C [mitochondria] + 2 H+ [mitochondria] + ubiquinol [mitochondria] => 2 ferrocytochrome C [mitochondria] + ubiquinone [mitochondria] + 4 H+ [inner mitochondria]
   Genes: UQCRC1 and UQCR11 and UQCRC2 and UQCRB and UQCRQ and UQCRFS1 and UQCRH and CYC1 and UQCR10 and MT-CYB
   Evidence: PMID 459885

Genes: LHPP, PPA2, PRUNE1, PPA1, DHODH, ETFB, GPD2, ETFA, ETFDH, PRODH2, MT-CO1, MT-CO2, MT-CO3, COX4I1, COX5A, COX5B, COX6A1, COX6A2, COX6B1, COX6C, COX7A2, COX7A1, COX7B, COX7B2, COX7C, COX8A, COXFA4, ATP5F1D, ATP5F1B, ATP5PB, ATP5F1E, ATP5MC2, ATP5F1A, ATP5MC3, ATP5PF, ATP5MJ, ATP5MC1, ATP5F1C, ATP5MG, ATP5PD, ATP5ME, ATP5MK, MT-ATP6, MT-ATP8, ATP5MF, ATP5PO, ATP5MGL, DHTKD1, UQCRC1, UQCR11, UQCRC2, UQCRB, UQCRQ, UQCRFS1, UQCRH, CYC1, UQCR10, MT-CYB